One subsystem of SRR9219977.asm1 (Gibbons-Lab/2021_microbiome_course_data), a genome-scale metabolic model of an organism or community that the file does not name: 4 reactions and 3 genes.
The model file names no subsystems; reactions are grouped by the subsystem or pathway that their identifiers have in BiGG, VMH, KEGG or MetaCyc, so a group may be only a fragment of its pathway.

reaction | equation | compartment | EC | gene rule | PMID
Dehydroglycine Hydratase | Dehydroglycine + H2O + H+ -> Glyoxylate + Ammonium | cytosol | - | none (spontaneous) | -
Glyoxalate carboligase | 2 Glyoxylate + H+ -> 2-Hydroxy-3-oxopropanoate + CO2 | cytosol | 4.1.1.47 | k141_324_70 | -
Glycolate dehydrogenase (NADP) | Glyoxylate + H+ + NADPH -> Glycolate + NADP+ | cytosol | 1.1.1.79 | k141_448_182 | -
Glycerate kinase | ATP + (R)-Glycerate -> 3-Phospho-D-glycerate + ADP + H+ | cytosol | 2.7.1.31 | k141_253_232 | -

Genes: k141_324_70, k141_253_232, k141_448_182

Subsystem: Glyoxylate Metabolism